Mycobacterium tuberculosis H37Rv (matthiaskoenig/cy3sbml), a genome-scale metabolic model of Mycobacterium tuberculosis H37Rv: subsystems with one or two reactions
The model file names no subsystems; reactions are grouped by the subsystem or pathway that their identifiers have in BiGG, VMH, KEGG or MetaCyc, so a group may be only a fragment of its pathway.

1. THZSN
   1-deoxy-D-xylulose + L-Cysteine + L-Tyrosine -> CO2 + 4-Hydroxy-benzyl alcohol + 4-Methyl-5-(2-hydroxyethyl)-thiazole + Pyruvate + Ammonium + H2O + H+  (cytosol)
Subsystem: Thiamin Biosynthesis

1. NAD transhydrogenase, EC 1.6.1.1, 1.6.1.2, 1.6.1.3
   NADPH + NAD+ <-> NADP+ + NADH  (cytosol)
2. NAD transhydrogenase, EC 1.6.1.1, 1.6.1.2, 1.6.1.3
   NADPH + NAD+ -> NADP+ + NADH  (cytosol)
Subsystem: Pantothenate and CoA Metabolism

1. superoxide dismutase, EC 1.15.1.1
   2 Superoxide anion + 2 H+ -> O2 + Hydrogen peroxide  (cytosol)
2. catalase, EC 1.11.1.21, 1.11.1.6
   2 Hydrogen peroxide -> 2 H2O + O2  (cytosol)
Subsystem: ROS Detoxification

1. SHCHF3
   Iron(II) mycobactin T + sirohydrochlorin -> 3 H+ + mycobactin T + Siroheme  (cytosol)
Subsystem: Porphyrin Metabolism

1. SHCHF2
   sirohydrochlorin 2 + Fe2+ -> 2 H+ + Siroheme  (cytosol)
2. SHCHCS
   Succinic semialdehyde + Isochorismate -> Pyruvate + 2-Succinyl-6-hydroxy-2,4-cyclohexadiene-1-carboxylate  (cytosol)
Subsystem: Cofactor Metabolism

1. Selenocysteine lyase
   Selenocysteine + Dithiothreitol -> H+ + Selenide + L-Alanine + Oxidized dithiothreitol  (cytosol)
Subsystem: Selenoamino acid metabolism

1. R sulfate - adenylyltransferase, EC 2.7.7.4
   H+ + Sulfate + ATP -> Diphosphate + Adenosine 5'-phosphosulfate  (cytosol)
Subsystem: Nucleotides

1. Precorrin 5 <=> Precorrin 6X, EC 2.1.1.152
   H2O + Precorrin 5 + S-Adenosyl-L-methionine -> Acetate + H+ + Precorrin 6A + S-Adenosyl-L-homocysteine  (cytosol)
2. Precorrin-8X methylmutase, EC 5.4.99.61
   H+ + Precorrin 8 -> Hydrogenobyrinate  (cytosol)
Subsystem: Cofactor biosynthesis: Vitamin B12

1. R pyridoxal - oxidase, EC 1.4.3.5
   2 H2O + Ammonium + Pyridoxal + 0.5 O2 <-> Pyridoxamine + 2 Hydrogen peroxide  (cytosol)
Subsystem: Pyridoxine Metabolism

1. R pyridoxine - oxidase, EC 1.1.3.12, 1.4.3.5
   O2 + Pyridoxine <-> Pyridoxal + Hydrogen peroxide  (cytosol)
Subsystem: Vitamin B6 metabolism

1. 4'-Phosphopantothenate:L-cysteine ligase, EC 6.3.2, 6.3.2.5
   L-Cysteine + ATP + D-4'-Phosphopantothenate -> Diphosphate + H+ + N-((R)-4-Phosphopantothenoyl)-L-cysteine + AMP  (cytosol)
Subsystem: CoA Biosynthesis

1. polyphosphate kinase
   Diphosphate + ATP -> ADP + Inorganic triphosphate  (cytosol)
Subsystem: Respiration

1. Pyruvate,phosphate dikinase., EC 2.7.9.1
   Pyruvate + Phosphate + ATP -> Diphosphate + Phosphoenolpyruvate + H+ + AMP  (cytosol)
2. 3-oxoacid CoA-transferase (Succinyl-CoA: acetoacetate), EC 2.8.3.5
   Acetoacetate + Succinyl-CoA <-> Succinate + Acetoacetyl-CoA  (cytosol)
Subsystem: Central Metabolism

1. Acetyl-CoA synthase (propionate), EC 6.2.1.17
   Propionate (n-C3:0) + ATP + CoA -> Diphosphate + Propanoyl-CoA + AMP  (cytosol)
2. Propionyl-CoA carboxylase, EC 6.4.1.3
   Propanoyl-CoA + ATP + Bicarbonate -> (S)-Methylmalonyl-CoA + H+ + ADP + Phosphate  (cytosol)
Subsystem: Propanoate metabolism

1. Inorganic phosphate exchange, diffusion
   Phosphate [cytosol] <-> Phosphate [extracellular]
Subsystem: Transport of unknown mechanism

1. L-Phenylalanine carboxy-lyase, EC 4.1.1.28, 4.1.1.53
   H+ + L-Phenylalanine -> Phenethylamine + CO2  (cytosol)
2. Phenethylamine oxidase, EC 1.4.3.21, 1.4.3.22, 1.4.3.4
   H2O + Phenethylamine + O2 -> Ammonium + Phenylacetaldehyde + Hydrogen peroxide  (cytosol)
Subsystem: Phenylalanine metabolism

1. Pyruvate dehydrogenase (dihydrolipoamide dehydrogenase) reversible, EC 1.8.1, 1.8.1.4
   NAD+ + M Dihydrolipoamide - <-> M Lipoamide - + H+ + NADH  (cytosol)
Subsystem: Glycolysis

1. Pyruvate dehydrogenase (lipoamide), EC 1.2.4.1
   Pyruvate + M Lipoamide - + H+ -> S-Acetyldihydrolipoamide + CO2  (cytosol)
2. Pyruvate dehydrogenase (dihydrolipoamide) reversible, EC 2.3.1.12, 2.3.1.168
   S-Acetyldihydrolipoamide + CoA <-> Acetyl-CoA + M Dihydrolipoamide -  (cytosol)
Subsystem: Gluconeogenesis

1. R pyruvate - carboxylase, EC 6.4.1.1
   Pyruvate + ATP + Bicarbonate -> ADP + H+ + Oxaloacetate + Phosphate  (cytosol)
2. FRD5, EC 1.3.99.1
   Fumarate + Menaquinol 6 <-> Menaquinone 6 + Succinate  (cytosol)
Subsystem: TCA cycle

1. MOTS
   Maltoheptaose -> maltooligosyltrehalose  (cytosol)
2. MOTH
   H2O + maltooligosyltrehalose -> Trehalose + Maltopentaose  (cytosol)
Subsystem: Sugar Metabolism

1. Methylmalonate-semialdehyde dehydrogenase (malonic semialdehyde), EC 1.2.1, 1.2.1.18, 1.2.1.27
   NAD+ + Malonate semialdehyde + CoA -> Acetyl-CoA + CO2 + NADH  (cytosol)
Subsystem: Inositol Metabolism

1. methylmalonate-semialdehyde dehydrogenase (propanol), EC 1.2.1.87
   NAD+ + Propanal + CoA -> Propanoyl-CoA + H+ + NADH  (cytosol)
Subsystem: 1 2 Propanediol Catabolism

1. R mannose 1 phosphate - guanylyltransferase, EC 2.7.7.13
   H+ + D-Mannose 1-phosphate + GTP -> GDP-D-mannose + Diphosphate  (cytosol)
2. GDP-L-fucose synthase, EC 1.1.1.271
   H+ + NADPH + GDP-4-dehydro-6-deoxy-D-mannose -> GDP-L-fucose + NADP+  (cytosol)
Subsystem: Fructose and mannose metabolism

1. urease, EC 3.5.1.5
   H2O + 2 H+ + Urea -> CO2 + 2 Ammonium  (cytosol)
Subsystem: UREA CYCLE

1. R tryptophan - transaminase, EC 2.6.1.27
   2-Oxoglutarate + L-Tryptophan <-> L-Glutamate + M Indolepyruvate -  (cytosol)
Subsystem: Tryptophan metabolism

1. R - thiaminase, EC 3.5.99.2
   H2O + Thiamin -> 4-Methyl-5-(2-hydroxyethyl)-thiazole + H+ + 4-Amino-5-hydroxymethyl-2-methylpyrimidine  (cytosol)
2. R 4 amino 5 hydroxymethyl 2 methylpyrimidine - synthetase
   2 H+ + 5-amino-1-(5-phospho-D-ribosyl)imidazole -> Glycolaldehyde + Phosphate + 4-Amino-5-hydroxymethyl-2-methylpyrimidine  (cytosol)
Subsystem: Thiamine metabolism

1. TMHAS6
   trehalose dimycolate (alpha mycolate + methoxymycolate) + trehalose dimycolate (alpha mycolate + ketomycolate) + Trehalose -> 2 H2O + tetramycolyl hexaarabinoside (tdm3 + tdm4 + tre) (Mtb)  (cytosol)
2. TMHAS5
   trehalose dimycolate (alpha mycolate + methoxymycolate) + Trehalose + trehalose dimycolate (alpha mycolate + methoxymycolate) -> 2 H2O + tetramycolyl hexaarabinoside (tdm2 + tdm4 + tre) (Mtb)  (cytosol)
Subsystem: Lipid Metabolism

1. R alpha - glucosidase, EC 3.2.1.20
   H2O + Maltose -> 2 D-Glucose  (cytosol)
Subsystem: Starch and sucrose metabolism

1. Potassium transport out via proton antiport
   potassium [cytosol] + H+ [extracellular] <-> potassium [extracellular] + H+ [cytosol]
2. Nitrite transport, extracellular
   Nitrite [cytosol] -> Nitrite [extracellular]
Subsystem: Channel-type facilitator

1. HSDx
   L-Homoserine + NAD+ <-> H+ + NADH + L-Aspartate 4-semialdehyde  (cytosol)
Subsystem: Glycine, serine, alanine, and threonine metabolism

1. HCO3 equilibration reaction, EC 4.2.1.1
   H2O + CO2 <-> H+ + Bicarbonate  (cytosol)
2. 3-HYDROXYBUTYRATE-DEHYDROGENASE-RXN, EC 1.1.1.30
   (R)-3-Hydroxybutanoate + NAD+ <-> H+ + NADH + Acetoacetate  (cytosol)
Subsystem: Butanoate metabolism

1. Glycolate oxidase, EC 1.1.3.15
   Glycolate + O2 -> Glyoxylate + Hydrogen peroxide  (cytosol)
2. Glyoxylate oxidase
   H2O + NAD+ + Glyoxylate -> 2 H+ + Oxalate + NADH  (cytosol)
Subsystem: Glyoxylate and dicarboxylate metabolism

1. glycerate kinase, EC 2.7.1.31
   ATP + (R)-Glycerate -> H+ + ADP + 3-Phospho-D-glycerate  (cytosol)
2. OXACOAL, EC 6.2.1.8
   Oxalate + ATP + CoA <-> Oxalyl-CoA + Diphosphate + AMP  (cytosol)
Subsystem: Glyoxylate Metabolism

1. GLNSP3, EC 6.3.1.2
   Undecaprenyl-diphospho-N-acetylmuramoyl-(N-acetylglucosamine)-L-ala-D-glu-meso-2,6-diaminopimeloyl-D-ala-D-ala + ATP + Ammonium -> ADP + H+ + Undecaprenyl-diphospho-N-acetylmuramoyl-(N-acetylglucosamine)-L-alanyl-D-glutaminyl-meso-2,6-diaminopimeloyl-D-alanyl-D-alanine + Phosphate  (cytosol)
Subsystem: Peptidoglycan biosynthesis

1. glycine cleavage complex, EC 2.1.2.10
   M S Aminomethyldihydrolipoylprotein - + 5,6,7,8-Tetrahydrofolate -> 5,10-Methylenetetrahydrofolate + M Dihydrolipolprotein - + Ammonium  (cytosol)
Subsystem: One carbon pool by folate

1. R galactose 1 phosphate - uridylyltransferase, EC 2.7.7.10, 2.7.7.64
   alpha-D-Galactose 1-phosphate + UTP + H+ <-> Diphosphate + UDPgalactose  (cytosol)
Subsystem: Galactose metabolism

1. FRDO, EC 1.18.1.2
   NADP+ + Reduced ferredoxin <-> Oxidized ferredoxin + NADPH + H+  (cytosol)
Subsystem: Respiratory chain

1. ornithine transacetylase, EC 2.3.1.35
   N2-Acetyl-L-ornithine + L-Glutamate <-> N-Acetyl-L-glutamate + Ornithine  (cytosol)
2. L-alanine dehydrogenase, EC 1.4.1.1
   H2O + NAD+ + L-Alanine -> Pyruvate + H+ + NADH + Ammonium  (cytosol)
Subsystem: Amino Acid Metabolism

1. OPAHir
   2 H2O + ATP + 5-Oxoproline <-> L-Glutamate + Phosphate + H+ + ADP  (cytosol)
Subsystem: Glutathione metabolism

1. R nucleoside diphosphate - kinase-ATPIDP, EC 2.7.4.6
   IDP + ATP <-> ADP + ITP  (cytosol)
2. AICART2, EC 6.3.4.23
   ATP + Formate + 5-Amino-1-(5-Phospho-D-ribosyl)imidazole-4-carboxamide <-> 5-Formamido-1-(5-phospho-D-ribosyl)imidazole-4-carboxamide + ADP + Phosphate  (cytosol)
Subsystem: Purine metabolism

1. R - NAPRTase, EC 2.4.2.11
   5-Phospho-alpha-D-ribose 1-diphosphate + H+ + Nicotinate <-> Diphosphate + Nicotinate D-ribonucleotide  (cytosol)
Subsystem: Nicotinate and nicotinamide metabolism

1. Nicotinate-mononucleotide adenylyltransferase, EC 6.3.5.1
   H2O + ATP + L-Glutamine + Deamino-NAD+ -> Diphosphate + L-Glutamate + H+ + NAD+ + AMP  (cytosol)
Subsystem: NAD Metabolism

1. DHORD3, EC 1.3.3.1
   Menaquinone 6 + (S)-Dihydroorotate <-> Orotate + Menaquinol 6  (cytosol)
Subsystem: UTP/CTP de novo Synthesis

1. Dihydroneopterin aldolase
   Dihydroneopterin -> Glycolaldehyde + H+ + M 2 Amino 4 hydroxy 6 hydroxymethyl 7 8 dihydropteridine -  (cytosol)
Subsystem: Folate biosynthesis

1. DHNAOT2
   all-trans-Octaprenyl diphosphate + 1,4-Dihydroxy-2-naphthoate -> Diphosphate + CO2 + H+ + 2-Demethylmenaquinone 6  (cytosol)
2. AMMQT6
   2-Demethylmenaquinone 6 + S-Adenosyl-L-methionine -> Menaquinone 6 + H+ + S-Adenosyl-L-homocysteine  (cytosol)
Subsystem: Menaquinone Biosynthesis

1. DCTP deaminase, EC 3.5.4.13
   H2O + CTP + H+ -> UTP + Ammonium  (cytosol)
Subsystem: Pyrimidine metabolism

1. CODH2r
   H2O + Carbon monoxide + 2 ferredoxin (oxidized) 2[4Fe-4S] <-> 2 ferredoxin (reduced) 2[4Fe-4S] + CO2 + 2 H+  (cytosol)
Subsystem: Methanogenesis

1. Cobaltochelatase, EC 6.6.1.2
   H2O + ATP + Co2+ + Hydrogenobyrinate a,c diamide -> Phosphate + Cob(II)yrinate a,c diamide + 2 H+ + ADP  (cytosol)
Subsystem: Cofactor and Prosthetic Group Biosynthesis, Porphyrin and Chlorophyll Metabolism

1. R biotin acetyl CoA carboxylase - ligase, EC 6.2.1.11, 6.3.4.10, 6.3.4.11
   Biotin + H+ + ATP -> Diphosphate + M Biotinyl 5-AMP -  (cytosol)
Subsystem: Biotin metabolism

1. B alanine pyruvate aminotransferase, EC 2.6.1.18
   Pyruvate + beta-Alanine <-> Malonate semialdehyde + L-Alanine  (cytosol)
Subsystem: beta-Alanine metabolism

1. S-adenosylmethione:2-demthylmenaquinone methyltransferase (menaquinone 8)
   2-Demethylmenaquinone 8 + H+ + S-Adenosyl-L-methionine -> Menaquinol 8 + S-Adenosyl-L-homocysteine  (cytosol)
Subsystem: Ubiquinone Biosynthesis

1. Alanyl-tRNA synthetase, EC 6.1.1.7
   tRNA(Ala) + ATP + L-Alanine -> Diphosphate + L-Alanyl-tRNA(Ala) + AMP  (cytosol)
2. Methionyl-tRNA formyltransferase, EC 2.1.2.9
   L-Methionyl-tRNA (Met) + 10-Formyltetrahydrofolate -> H+ + N-Formylmethionyl-tRNA + 5,6,7,8-Tetrahydrofolate  (cytosol)
Subsystem: tRNA charging

1. D-alanine-D-alanine dipeptidase, EC 3.4.13.22
   H2O + D-Alanyl-D-alanine -> 2 D-Alanine  (cytosol)
Subsystem: Murein Recycling

1. R phosphoribosylaminoimidazole - carboxylase, EC 4.1.1.21
   CO2 + 5-amino-1-(5-phospho-D-ribosyl)imidazole <-> 5-amino-1-(5-phospho-D-ribosyl)imidazole-4-carboxylate + H+  (cytosol)
Subsystem: IMP Biosynthesis

1. Adenosine kinase
   dGTP + Adenosine -> H+ + dGDP + AMP  (cytosol)
2. Adenosine kinase
   Adenosine + GTP -> H+ + GDP + AMP  (cytosol)
Subsystem: Purine synthesis

1. R formate - dehydrogenase, EC 1.2.1.2
   NAD+ + Formate -> CO2 + NADH  (cytosol)
Subsystem: Methane metabolism

1. R fatty acid-CoA - ligase-tetradecanoate
   tetradecanoate (n-C14:0) + ATP + CoA <-> Tetradecanoyl-CoA (n-C14:0CoA) + Diphosphate + AMP  (cytosol)
Subsystem: Fatty Acid Degradation

1. R phosphoacetylglucosamine - mutase, EC 5.4.2.3
   N-Acetyl-D-glucosamine 6-phosphate <-> N-Acetyl-D-glucosamine 1-phosphate  (cytosol)
Subsystem: Aminosugars metabolism